Gut microbiome atlas model msp_0139: Lipopolysaccharide biosynthesis
Organism: Coprobacter fastidiosus (metagenomic species pangenome msp_0139)
14 reactions.
The model file names no subsystems; reactions are grouped by the subsystem or pathway that their identifiers have in BiGG, VMH, KEGG or MetaCyc, so a group may be only a fragment of its pathway.

1. 2-Dehydro-3-deoxy-D-octonate-8-phosphate, EC 2.5.1.55, 4.1.2.16
   H2O + Phosphoenolpyruvate + D-Arabinose5-phosphate => Phosphate + H+ + 3-Deoxy-D-manno-octulosonate8-phosphate  (cytosol)

2. 3-Deoxy-D-manno-octulosonate-8-phosphate 8-phosphohydrolase, EC 3.1.3.45
   H2O + 3-Deoxy-D-manno-octulosonate8-phosphate => Phosphate + H+ + KDO  (cytosol)

3. CTP:3-deoxy-D-manno-octulosonate cytidylyltransferase, EC 2.7.7.38
   CTP + KDO => PPi + CMP-KDO  (cytosol)

4. 3-deoxy-D-manno-octulosonic acid transferase, EC 2.-.-.-
   CMP-KDO + Lipid IV(A) <=> CMP + KDO-lipid IV(A)  (cytosol)

5. 3-deoxy-D-manno-octulosonic acid transferase, EC 2.-.-.-
   CMP-KDO + KDO-lipid IV(A) <=> CMP + kdo2-lipid iva  (cytosol)

6. Endotoxin Synthesis (lauroyl transferase), EC 2.3.1.-
   kdo2-lipid iva + Dodecanoyl-ACP => Lauroyl-KDO2-lipid IV(A) + ACP  (cytosol)

7. sedoheptulose 7-phosphate isomerase, EC 5.-.-.-
   Sedoheptulose7-phosphate <=> D-Glycero-D-manno-heptose7-phosphate  (cytosol)

8. D-glycero-D-manno-heptose 1,7-bisphosphate phosphatase, EC 3.1.-.-
   H2O + D-Glycero-D-manno-heptose1-7-bisphosphate => Phosphate + H+ + D-Glycero-D-manno-heptose1-phosphate  (cytosol)

9. (R)-3-Hydroxytetradecanoly-[acyl-carrier-protein]:UDP-N-acetyl-, EC 2.3.1.129
   UDP-N-acetylglucosamine + HMA => UDP-3-O-(beta-hydroxymyristoyl)-N-acetylglucosamine + ACP  (cytosol)

10. UDP-3-O-acetylglucosamine deacetylase, EC 3.5.1.-
   H2O + UDP-3-O-(beta-hydroxymyristoyl)-N-acetylglucosamine => Acetate + UDP-3-O-(beta-hydroxymyristoyl)-D-glucosamine  (cytosol)

11. UDP-3-O-(3-hydroxymyristoyl)glucosamine acyltransferase, EC 2.3.1.-
   UDP-3-O-(beta-hydroxymyristoyl)-D-glucosamine + HMA => H+ + UDP-2,3-bis(3-hydroxytetradecanoyl)glucosamine + ACP  (cytosol)

12. UDP-2,3-bis(3-hydroxytetradecanoyl)glucosamine diphosphatase, EC 3.6.1.-
   H2O + UDP-2,3-bis(3-hydroxytetradecanoyl)glucosamine => UMP + Lipid X  (cytosol)

13. UDP-2,3-bis(3-hydroxytetradecanoyl)-beta-D-glucosamine:2,3-bis-(3-, EC 2.4.1.182
   UDP-2,3-bis(3-hydroxytetradecanoyl)glucosamine + Lipid X <=> UDP + Lipid A disaccharide  (cytosol)

14. ATP:2,3,2',3'-tetrakis(3-hydroxytetradecanoyl)-D-glucosaminyl-beta-, EC 2.7.1.130
   ATP + Lipid A disaccharide => ADP + Lipid IV(A)  (cytosol)